Achromobacter xylosoxidans GCA_001275845.1 (cristalzucsd/Achromobacter_xylosoxidans): Transport, Inner Membrane (part 1 of 2)
Organism: Achromobacter xylosoxidans
260 reactions and 219 genes.
The model file names no subsystems; reactions are grouped by the subsystem or pathway that their identifiers have in BiGG, VMH, KEGG or MetaCyc, so a group may be only a fragment of its pathway.

- Phosphoenolpyruvate [cytoplasm] + Sucrose [periplasm] -> Pyruvate [cytoplasm] + Sucrose 6-phosphate [cytoplasm]. Sucrose transport via PEP:Pyr  (periplasm), encoded by G_KOQ19732__46__1.
- Pyruvate [periplasm] + H+ [periplasm] <-> H+ [cytoplasm] + Pyruvate [cytoplasm]. Pyruvate reversible transport via proton symport (periplasm), no gene assigned.
- ATP [cytoplasm] + H2O [cytoplasm] + Taurine [periplasm] -> H+ [cytoplasm] + ADP [cytoplasm] + Phosphate [cytoplasm] + Taurine [cytoplasm]. Taurine transport via ABC system (periplasm) (EC 3.6.3.36), encoded by G_KOQ30210__46__1 or G_KOQ30208__46__1 or G_KOQ17662__46__1 or G_KOQ22511__46__1 or G_KOQ18119__46__1.
- H+ [periplasm] + 2-Oxoglutarate [periplasm] <-> 2-Oxoglutarate [cytoplasm] + H+ [cytoplasm]. 2-oxoglutarate reversible transport via symport (periplasm), encoded by G_KOQ20545__46__1 or G_KOQ20545__46__1 or G_KOQ23049__46__1.
- Phosphoenolpyruvate [cytoplasm] + Trehalose [periplasm] -> Alpha,alpha'-Trehalose 6-phosphate [cytoplasm] + Pyruvate [cytoplasm]. Trehalose transport via PEP:Pyr PTS (periplasm) (EC 2.7.1.69), encoded by G_KOQ23433__46__1.
- L-Valine [periplasm] + ATP [cytoplasm] + H2O [cytoplasm] -> H+ [cytoplasm] + ADP [cytoplasm] + Phosphate [cytoplasm] + L-Valine [cytoplasm]. L-valine transport via ABC system (periplasm), encoded by (G_KOQ26105__46__1 or G_KOQ21800__46__1 or G_KOQ21800__46__1 or G_KOQ18213__46__1 or G_KOQ26839__46__1 or G_KOQ23747__46__1 or G_KOQ21970__46__1) and (G_KOQ21799__46__1 or G_KOQ18212__46__1 or G_KOQ26840__46__1 or G_KOQ28709__46__1 or G_KOQ23746__46__1 or G_KOQ21969__46__1) and (G_KOQ21798__46__1 or G_KOQ26841__46__1 or G_KOQ23745__46__1) and (G_KOQ21797__46__1 or G_KOQ26842__46__1 or G_KOQ23744__46__1) and (G_KOQ21796__46__1 or G_KOQ21607__46__1).
- H+ [periplasm] + Acetoacetate [periplasm] <-> H+ [cytoplasm] + Acetoacetate [cytoplasm]. Acetoacetate transport via proton symport  (periplasm), encoded by G_KOQ21157__46__1.
- Phosphoenolpyruvate [cytoplasm] + N-Acetyl-D-mannosamine [periplasm] -> N-Acetyl-D-mannosamine 6-phosphate [cytoplasm] + Pyruvate [cytoplasm]. N-acetyl-D-mannosamine transport via PTS  (periplasm), no gene assigned.
- Sodium [periplasm] + Acetate [periplasm] -> Acetate [cytoplasm] + Sodium [cytoplasm]. Na+/Acetate symport (periplasm), encoded by G_KOQ31389__46__1.
- H+ [periplasm] + Acetate [periplasm] <-> Acetate [cytoplasm] + H+ [cytoplasm]. Acetate reversible transport via proton symport (periplasm), encoded by G_KOQ30601__46__1.
- H+ [periplasm] + Adenine [periplasm] <-> H+ [cytoplasm] + Adenine [cytoplasm]. Adenine transport via proton symport (reversible) (periplasm), encoded by G_KOQ23623__46__1 or G_KOQ19167__46__1 or G_KOQ19167__46__1.
- CO2 [periplasm] <-> CO2 [cytoplasm]. CO2 transporter via diffusion (periplasm), spontaneous (no gene).
- ATP [cytoplasm] + H2O [cytoplasm] + L-Alanine [periplasm] -> H+ [cytoplasm] + ADP [cytoplasm] + Phosphate [cytoplasm] + L-Alanine [cytoplasm]. L-alanine transport via ABC system (periplasm), encoded by (G_KOQ26105__46__1 or G_KOQ21800__46__1 or G_KOQ21800__46__1 or G_KOQ18213__46__1 or G_KOQ26839__46__1 or G_KOQ23747__46__1 or G_KOQ21970__46__1) and (G_KOQ21799__46__1 or G_KOQ18212__46__1 or G_KOQ26840__46__1 or G_KOQ28709__46__1 or G_KOQ23746__46__1 or G_KOQ21969__46__1) and (G_KOQ21798__46__1 or G_KOQ26841__46__1 or G_KOQ23745__46__1) and (G_KOQ21797__46__1 or G_KOQ26842__46__1 or G_KOQ23744__46__1) and (G_KOQ21796__46__1 or G_KOQ21607__46__1).
- Phosphoenolpyruvate [cytoplasm] + L-Ascorbate [periplasm] -> L-ascorbate-6-phosphate [cytoplasm] + Pyruvate [cytoplasm]. L-ascorbate transport via PEP:Pyr PTS (periplasm), encoded by G_KOQ18628__46__1.
- ATP [cytoplasm] + L-Aspartate [periplasm] + H2O [cytoplasm] -> H+ [cytoplasm] + L-Aspartate [cytoplasm] + ADP [cytoplasm] + Phosphate [cytoplasm]. L-aspartate transport via ABC system (periplasm) (EC 3.6.3.21), encoded by (G_KOQ27974__46__1 or G_KOQ29902__46__1 or G_KOQ18566__46__1) and (G_KOQ27972__46__1 or G_KOQ29904__46__1 or G_KOQ24537__46__1 or G_KOQ30567__46__1 or G_KOQ30471__46__1 or G_KOQ27342__46__1) and (G_KOQ27973__46__1 or G_KOQ29903__46__1 or G_KOQ18825__46__1 or G_KOQ19055__46__1) and G_KOQ27975__46__1.
- L-Aspartate [periplasm] <-> L-Aspartate [cytoplasm]. L-aspartate uptake via facillitated diffusion, encoded by G_KOQ28722__46__1.
- H+ [periplasm] + L-Aspartate [periplasm] -> H+ [cytoplasm] + L-Aspartate [cytoplasm]. L-aspartate transport in via proton symport (periplasm), encoded by G_KOQ24733__46__1.
- Guanine [periplasm] <-> Guanine [cytoplasm]. Guanine transport via diffusion (periplasm), encoded by G_KOQ19167__46__1.
- 2 H+ [periplasm] + L-Aspartate [periplasm] -> 2 H+ [cytoplasm] + L-Aspartate [cytoplasm]. Aspartate transport via proton symport (2 H) (periplasm), encoded by G_KOQ24733__46__1.
- Hypoxanthine [periplasm] <-> Hypoxanthine [cytoplasm]. Hypoxanthine transport (periplasm), encoded by G_KOQ19167__46__1.
- Nicotinate [periplasm] -> Nicotinate [cytoplasm]. Nicotinic acid uptake (periplasm), no gene assigned.
- Gamma-butyrobetaine [cytoplasm] + L-Carnitine [periplasm] -> Gamma-butyrobetaine [periplasm] + L-Carnitine [cytoplasm]. Carnitine/butyrobetaine antiporter (periplasm), encoded by G_KOQ27610__46__1.
- Phosphoenolpyruvate [cytoplasm] + D-Fructose [periplasm] -> D-Fructose 1-phosphate [cytoplasm] + Pyruvate [cytoplasm]. D-fructose transport via PEP:Pyr PTS (periplasm), encoded by G_KOQ18628__46__1 and G_KOQ18627__46__1.
- Fumarate [periplasm] + 2 H+ [periplasm] -> 2 H+ [cytoplasm] + Fumarate [cytoplasm]. Fumarate transport via proton symport (2 H) (periplasm), encoded by G_KOQ24733__46__1.
- Fumarate [periplasm] <-> Fumarate [cytoplasm]. Fumarate transport via diffusion in (periplasm), encoded by G_KOQ28722__46__1.
- Fumarate [periplasm] + Succinate [cytoplasm] <-> Succinate [periplasm] + Fumarate [cytoplasm]. Succinate:fumarate antiporter (periplasm), no gene assigned.
- 2 H+ [periplasm] + Succinate [periplasm] -> 2 H+ [cytoplasm] + Succinate [cytoplasm]. Succinate transport via proton symport (2 H) (periplasm), encoded by G_KOQ24733__46__1 or G_KOQ22380__46__1.
- L-tartrate [periplasm] + Succinate [cytoplasm] <-> L-tartrate [cytoplasm] + Succinate [periplasm]. Tartrate/succinate antiporter (periplasm), encoded by G_KOQ29076__46__1.
- L-Malate [periplasm] + Succinate [cytoplasm] <-> Succinate [periplasm] + L-Malate [cytoplasm]. Succinate:malate antiporter (periplasm), no gene assigned.
- Succinate [periplasm] <-> Succinate [cytoplasm]. Succinate transport via diffusion in (periplasm), encoded by G_KOQ28722__46__1.
- Citrate [periplasm] + Succinate [cytoplasm] -> Succinate [periplasm] + Citrate [cytoplasm]. Citrate transport via succinate antiport (periplasm), encoded by G_KOQ29076__46__1.
- H+ [periplasm] + Cytosine [periplasm] -> H+ [cytoplasm] + Cytosine [cytoplasm]. Cytosine transport in via proton symport (periplasm), no gene assigned.
- Acetaldehyde [periplasm] <-> Acetaldehyde [cytoplasm]. Acetaldehyde reversible transport (periplasm), spontaneous (no gene).
- H+ [periplasm] + 2-Dehydro-3-deoxy-D-gluconate [periplasm] <-> 2-Dehydro-3-deoxy-D-gluconate [cytoplasm] + H+ [cytoplasm]. 2-dehydro-3-deoxy-D-gluconate transport via proton symport, reversible (periplasm), encoded by G_KOQ17492__46__1.
- ATP [cytoplasm] + Butanesulfonate [periplasm] + H2O [cytoplasm] -> H+ [cytoplasm] + ADP [cytoplasm] + Phosphate [cytoplasm] + Butanesulfonate [cytoplasm]. Butanesulfonate transport via ABC system (periplasm), encoded by (G_KOQ22320__46__1 and G_KOQ22309__46__1 and G_KOQ22307__46__1) or (G_KOQ30210__46__1 and G_KOQ30208__46__1 and (G_KOQ30209__46__1 or G_KOQ30209__46__1)).
- H+ [periplasm] + Butyrate (n-C4:0) [periplasm] <-> H+ [cytoplasm] + Butyrate (n-C4:0) [cytoplasm]. Butyrate transport via proton symport, reversible (periplasm), encoded by G_KOQ21157__46__1.
- H+ [periplasm] + Enterochelin [cytoplasm] -> H+ [cytoplasm] + Enterochelin [periplasm]. Enterochelin transport (secretion), encoded by G_KOQ26912__46__1.
- ATP [cytoplasm] + Sulfoacetate [periplasm] + H2O [cytoplasm] -> H+ [cytoplasm] + Sulfoacetate [cytoplasm] + ADP [cytoplasm] + Phosphate [cytoplasm]. Sulfoacetate transport via ABC system (periplasm), encoded by (G_KOQ22320__46__1 and G_KOQ22309__46__1 and G_KOQ22307__46__1) or G_KOQ22511__46__1 or G_KOQ18119__46__1.
- L-Carnitine [periplasm] + D-Carnitine [cytoplasm] -> D-Carnitine [periplasm] + L-Carnitine [cytoplasm]. L-carnitine/D-carnitine antiporter (periplasm), encoded by G_KOQ27610__46__1.
- H+ [periplasm] + Phenylacetaldehyde [periplasm] <-> H+ [cytoplasm] + Phenylacetaldehyde [cytoplasm]. Phenylacetaldehyde reversible transport via proton symport (periplasm), no gene assigned.
- Isethionic acid [periplasm] + ATP [cytoplasm] + H2O [cytoplasm] -> H+ [cytoplasm] + ADP [cytoplasm] + Phosphate [cytoplasm] + Isethionic acid [cytoplasm]. Isethionate transport via ABC system (periplasm), encoded by (G_KOQ30210__46__1 and G_KOQ30208__46__1 and (G_KOQ30209__46__1 or G_KOQ30209__46__1)) or (G_KOQ22320__46__1 and G_KOQ22309__46__1 and G_KOQ22307__46__1) or G_KOQ22511__46__1.
- Sodium [periplasm] + Myo-Inositol [periplasm] -> Myo-Inositol [cytoplasm] + Sodium [cytoplasm]. Na+/myo-inositol symporter (periplasm), no gene assigned.
- ATP [cytoplasm] + H2O [cytoplasm] + Methanesulfonate [periplasm] -> H+ [cytoplasm] + ADP [cytoplasm] + Phosphate [cytoplasm] + Methanesulfonate [cytoplasm]. Methanesulfonate transport via ABC system (periplasm), encoded by (G_KOQ22320__46__1 and G_KOQ22309__46__1 and G_KOQ22307__46__1) or G_KOQ18119__46__1 or G_KOQ22511__46__1.
- Formaldehyde [periplasm] <-> Formaldehyde [cytoplasm]. Formaldehyde transport via diffusion (periplasm), spontaneous (no gene).
- H+ [periplasm] + Shikimate [periplasm] -> H+ [cytoplasm] + Shikimate [cytoplasm]. Shikimate transport in via proton symport (periplasm), encoded by G_KOQ21700__46__1.
- H+ [periplasm] + L-Lactate [periplasm] <-> H+ [cytoplasm] + L-Lactate [cytoplasm]. L-lactate reversible transport via proton symport (periplasm), no gene assigned.
- 2 H+ [periplasm] + L-Malate [periplasm] -> 2 H+ [cytoplasm] + L-Malate [cytoplasm]. Malate transport via proton symport (2 H) (periplasm), encoded by G_KOQ24733__46__1.
- 3 H+ [periplasm] + L-Malate [periplasm] -> 3 H+ [cytoplasm] + L-Malate [cytoplasm]. Malate transport via proton symport (3 H) (periplasm), encoded by G_KOQ29576__46__1 or G_KOQ25447__46__1 or G_KOQ18044__46__1 or G_KOQ30728__46__1 or G_KOQ30225__46__1.
- Phosphoenolpyruvate [cytoplasm] + 2(alpha-D-Mannosyl)-D-glycerate [periplasm] -> 2(alpha-D-Mannosyl-6-phosphate)-D-glycerate [cytoplasm] + Pyruvate [cytoplasm]. 2-O-alpha-mannosyl-D-glycerate transport via PEP:Pyr PTS (periplasm), encoded by G_KOQ29061__46__1 and G_KOQ18628__46__1.
- Phosphoenolpyruvate [cytoplasm] + D-Mannitol [periplasm] -> D-Mannitol 1-phosphate [cytoplasm] + Pyruvate [cytoplasm]. Mannitol transport via PEP:Pyr PTS (periplasm), encoded by G_KOQ18628__46__1.
- NMN [periplasm] -> NMN [cytoplasm]. NMN permease (periplasm), encoded by G_KOQ24606__46__1 or G_KOQ26169__46__1.
- (R)-Pantothenate [periplasm] + Sodium [periplasm] -> (R)-Pantothenate [cytoplasm] + Sodium [cytoplasm]. Pantothenate sodium symporter (periplasm), no gene assigned.
- ATP [cytoplasm] + H2O [cytoplasm] + D-Methionine [periplasm] -> H+ [cytoplasm] + D-Methionine [cytoplasm] + ADP [cytoplasm] + Phosphate [cytoplasm]. D-methionine transport via ABC system (periplasm), encoded by ((G_KOQ22305__46__1 or G_KOQ22313__46__1 or G_KOQ24027__46__1 or G_KOQ28385__46__1 or G_KOQ19819__46__1 or G_KOQ23220__46__1 or G_KOQ29072__46__1) and (G_KOQ22311__46__1 or G_KOQ24029__46__1 or G_KOQ24029__46__1)) or G_KOQ22312__46__1 or G_KOQ24028__46__1 or G_KOQ19821__46__1.
- H+ [periplasm] + L-Idonate [periplasm] <-> H+ [cytoplasm] + L-Idonate [cytoplasm]. L-idonate transport via proton symport, reversible (periplasm) (EC 3.6.3), encoded by G_KOQ19966__46__1.
- ATP [cytoplasm] + L-Isoleucine [periplasm] + H2O [cytoplasm] -> H+ [cytoplasm] + ADP [cytoplasm] + Phosphate [cytoplasm] + L-Isoleucine [cytoplasm]. L-isoleucine transport via ABC system (periplasm), encoded by (G_KOQ26105__46__1 or G_KOQ21800__46__1 or G_KOQ21800__46__1 or G_KOQ18213__46__1 or G_KOQ26839__46__1 or G_KOQ23747__46__1 or G_KOQ21970__46__1) and (G_KOQ21799__46__1 or G_KOQ18212__46__1 or G_KOQ26840__46__1 or G_KOQ28709__46__1 or G_KOQ23746__46__1 or G_KOQ21969__46__1) and (G_KOQ21798__46__1 or G_KOQ26841__46__1 or G_KOQ23745__46__1) and (G_KOQ21797__46__1 or G_KOQ26842__46__1 or G_KOQ23744__46__1) and (G_KOQ21796__46__1 or G_KOQ21607__46__1).
- H+ [cytoplasm] + Indole [cytoplasm] -> H+ [periplasm] + Indole [periplasm]. Indole transport via proton symport, irreversible (periplasm), encoded by G_KOQ25203__46__1 and G_KOQ25204__46__1 and G_KOQ18306__46__1.
- ATP [cytoplasm] + L-Proline [periplasm] + H2O [cytoplasm] -> H+ [cytoplasm] + ADP [cytoplasm] + Phosphate [cytoplasm] + L-Proline [cytoplasm]. L-proline transport via ABC system (periplasm), encoded by G_KOQ28716__46__1 and G_KOQ28715__46__1.
- Putrescine [periplasm] + ATP [cytoplasm] + H2O [cytoplasm] -> H+ [cytoplasm] + ADP [cytoplasm] + Phosphate [cytoplasm] + Putrescine [cytoplasm]. Putrescine transport via ABC system (periplasm) (EC 3.6.3.31), encoded by (G_KOQ26046__46__1 and G_KOQ26045__46__1 and G_KOQ26047__46__1 and G_KOQ26044__46__1) or (G_KOQ22028__46__1 and (G_KOQ22027__46__1 or G_KOQ20997__46__1) and G_KOQ22025__46__1 and G_KOQ22026__46__1).
- Putrescine [periplasm] + Ornithine [cytoplasm] <-> Ornithine [periplasm] + Putrescine [cytoplasm]. Putrescine/ornithine antiporter (periplasm), encoded by G_KOQ23475__46__1.
- ATP [cytoplasm] + Ornithine [periplasm] + H2O [cytoplasm] -> H+ [cytoplasm] + ADP [cytoplasm] + Phosphate [cytoplasm] + Ornithine [cytoplasm]. Ornithine transport via ABC system (periplasm) (EC 3.6.3.21), encoded by G_KOQ23359__46__1 and G_KOQ29277__46__1 and G_KOQ29253__46__1.
- ATP [cytoplasm] + L-Carnitine [periplasm] + H2O [cytoplasm] -> H+ [cytoplasm] + ADP [cytoplasm] + Phosphate [cytoplasm] + L-Carnitine [cytoplasm]. L-carnitine transport via ABC system (periplasm), encoded by G_KOQ28716__46__1 and G_KOQ28715__46__1.
- Crotonobetaine [periplasm] + ATP [cytoplasm] + H2O [cytoplasm] -> H+ [cytoplasm] + Crotonobetaine [cytoplasm] + ADP [cytoplasm] + Phosphate [cytoplasm]. Crotonobetaine transport via ABC system (periplasm), encoded by (G_KOQ28714__46__1 or G_KOQ24493__46__1) and G_KOQ28716__46__1.
- H+ [periplasm] + D-Fructuronate [periplasm] <-> H+ [cytoplasm] + D-Fructuronate [cytoplasm]. D-fructuronate transport via proton symport, reversible (periplasm), encoded by G_KOQ19966__46__1.
- H+ [periplasm] + S-Methyl-L-methionine [periplasm] -> H+ [cytoplasm] + S-Methyl-L-methionine [cytoplasm]. S-methylmethionine permease (periplasm), encoded by G_KOQ28788__46__1.
- Sodium [periplasm] + Glycolate [periplasm] -> Glycolate [cytoplasm] + Sodium [cytoplasm]. Glycolate transport via sodium symport (periplasm), encoded by G_KOQ31389__46__1.
- H+ [periplasm] + Glycolate [periplasm] <-> H+ [cytoplasm] + Glycolate [cytoplasm]. Glycolate transport via proton symport, reversible (periplasm), no gene assigned.
- Glycerol [cytoplasm] <-> Glycerol [periplasm]. Glycerol transport via channel (periplasm), no gene assigned.
- H2O [periplasm] <-> H2O [cytoplasm]. H2O transport via diffusion (periplasm), encoded by G_KOQ19119__46__1.
- ATP [cytoplasm] + L-Glutamine [periplasm] + H2O [cytoplasm] -> H+ [cytoplasm] + ADP [cytoplasm] + Phosphate [cytoplasm] + L-Glutamine [cytoplasm]. L-glutamine transport via ABC system (periplasm) (EC 3.6.3.21), encoded by G_KOQ28779__46__1 and G_KOQ28780__46__1 and G_KOQ28778__46__1.
- ATP [cytoplasm] + H2O [cytoplasm] + L-Glutamate [periplasm] -> H+ [cytoplasm] + ADP [cytoplasm] + Phosphate [cytoplasm] + L-Glutamate [cytoplasm]. L-glutamate transport via ABC system (periplasm) (EC 3.6.3.21), encoded by G_KOQ27974__46__1 and G_KOQ27972__46__1 and G_KOQ27973__46__1 and G_KOQ27975__46__1.
- 4-Aminobutanoate [cytoplasm] + L-Glutamate [periplasm] <-> 4-Aminobutanoate [periplasm] + L-Glutamate [cytoplasm]. 4-aminobutyrate/glutamate antiport (periplasm), encoded by G_KOQ29258__46__1.
- H+ [periplasm] + 4-Aminobutanoate [periplasm] -> H+ [cytoplasm] + 4-Aminobutanoate [cytoplasm]. 4-aminobutyrate transport in via proton symport (periplasm), encoded by G_KOQ23706__46__1.
- H+ [periplasm] + L-Glutamate [periplasm] <-> H+ [cytoplasm] + L-Glutamate [cytoplasm]. L-glutamate transport via proton symport, reversible (periplasm), encoded by G_KOQ24733__46__1.
- L-Histidine [periplasm] + ATP [cytoplasm] + H2O [cytoplasm] -> H+ [cytoplasm] + ADP [cytoplasm] + Phosphate [cytoplasm] + L-Histidine [cytoplasm]. L-histidine transport via ABC system (periplasm) (EC 3.6.3.21), encoded by (G_KOQ23359__46__1 and G_KOQ29277__46__1) or G_KOQ29253__46__1 or G_KOQ29252__46__1.
- Sodium [periplasm] + L-Glutamate [periplasm] -> L-Glutamate [cytoplasm] + Sodium [cytoplasm]. Na+/glutamate symport (periplasm), encoded by G_KOQ31607__46__1.
- D-Glyceraldehyde [periplasm] <-> D-Glyceraldehyde [cytoplasm]. Glyceraldehyde facilitated diffusion (periplasm), encoded by G_KOQ19119__46__1.
- 1,4-alpha-D-glucan [periplasm] + ATP [cytoplasm] + H2O [cytoplasm] -> H+ [cytoplasm] + ADP [cytoplasm] + Phosphate [cytoplasm] + 1,4-alpha-D-glucan [cytoplasm]. 1,4-alpha-D-glucan transport via ABC system (periplasm), encoded by G_KOQ21611__46__1 and G_KOQ21613__46__1.
- H+ [periplasm] + D-Galacturonate [periplasm] <-> H+ [cytoplasm] + D-Galacturonate [cytoplasm]. D-galacturonate transport via proton symport, reversible (periplasm), encoded by G_KOQ23630__46__1 or G_KOQ24307__46__1.
- H+ [periplasm] + D-Gluconate [periplasm] <-> H+ [cytoplasm] + D-Gluconate [cytoplasm]. D-gluconate transport via proton symport, reversible (periplasm), encoded by G_KOQ19966__46__1.
- Phosphoenolpyruvate [cytoplasm] + D-Glucose [periplasm] -> D-Glucose 6-phosphate [cytoplasm] + Pyruvate [cytoplasm]. D-glucose transport via PEP:Pyr PTS (periplasm), encoded by G_KOQ18628__46__1.
- Urea [periplasm] <-> Urea [cytoplasm]. Urea transport via facilitate diffusion (periplasm), encoded by G_KOQ30203__46__1.
- H+ [periplasm] + Xanthine [periplasm] -> H+ [cytoplasm] + Xanthine [cytoplasm]. Xanthine transport in via proton symport (periplasm), encoded by G_KOQ23623__46__1.
- ATP [cytoplasm] + H2O [cytoplasm] + Glycerol 3-phosphate [periplasm] -> H+ [cytoplasm] + Glycerol 3-phosphate [cytoplasm] + ADP [cytoplasm] + Phosphate [cytoplasm]. Sn-Glycerol 3-phosphate transport via ABC system (periplasm) (EC 3.6.3.20), encoded by G_KOQ21614__46__1 and G_KOQ21611__46__1 and G_KOQ21612__46__1 and G_KOQ21613__46__1.
- H+ [periplasm] + D-Glucuronate [periplasm] <-> H+ [cytoplasm] + D-Glucuronate [cytoplasm]. D-glucuronate transport via proton symport, reversible (periplasm), encoded by G_KOQ17492__46__1.
- Phosphoenolpyruvate [cytoplasm] + N-Acetylmuramate [periplasm] -> N-acetylmuramate 6-phosphate [cytoplasm] + Pyruvate [cytoplasm]. N-acetylmuramate transport via PEP:Pyr PTS (periplasm), encoded by G_KOQ18628__46__1.
- H+ [periplasm] + Guanine [periplasm] -> H+ [cytoplasm] + Guanine [cytoplasm]. Guanine transport in via proton symport (periplasm), encoded by G_KOQ23623__46__1.
- ATP [cytoplasm] + Aerobactin [periplasm] + H2O [cytoplasm] -> H+ [cytoplasm] + ADP [cytoplasm] + Phosphate [cytoplasm] + Aerobactin [cytoplasm]. Aerobactin transport via ABC system (periplasm), encoded by G_KOQ29269__46__1 or G_KOQ28068__46__1.
- Hydrogen sulfide [cytoplasm] -> Hydrogen sulfide [periplasm]. H2s transport (periplasm), spontaneous (no gene).
- D-Mannose [periplasm] + Phosphoenolpyruvate [cytoplasm] -> D-Mannose 6-phosphate [cytoplasm] + Pyruvate [cytoplasm]. D-mannose transport via PEP:Pyr PTS (periplasm), encoded by G_KOQ18628__46__1.
- Maltose [periplasm] + Phosphoenolpyruvate [cytoplasm] -> Maltose 6'-phosphate [cytoplasm] + Pyruvate [cytoplasm]. Maltose transport via PEP:Pyr PTS (periplasm), encoded by G_KOQ18628__46__1.
- H+ [periplasm] + L-Homoserine [cytoplasm] -> H+ [cytoplasm] + L-Homoserine [periplasm]. L-homoserineserine efflux via proton symport, encoded by G_KOQ18879__46__1 or G_KOQ18877__46__1 or G_KOQ22620__46__1 or G_KOQ30701__46__1 or G_KOQ30727__46__1 or G_KOQ31592__46__1 or G_KOQ18708__46__1 or G_KOQ22438__46__1 or G_KOQ20022__46__1 or G_KOQ18877__46__1 or G_KOQ27328__46__1 or G_KOQ27328__46__1.
- O-Acetyl-L-serine [cytoplasm] -> O-Acetyl-L-serine [periplasm]. O-Acetyl-L-serine export via facilitated transport, encoded by G_KOQ31592__46__1 or G_KOQ27977__46__1.
- ATP [cytoplasm] + H2O [cytoplasm] + Glycerophosphoglycerol [periplasm] -> Glycerophosphoglycerol [cytoplasm] + H+ [cytoplasm] + ADP [cytoplasm] + Phosphate [cytoplasm]. Sn-glycerol-3-phosphoglycerol transport via ABC system (periplasm), encoded by G_KOQ21614__46__1 and G_KOQ21611__46__1 and G_KOQ21612__46__1 and G_KOQ21613__46__1.
- ATP [cytoplasm] + H2O [cytoplasm] + Sn-Glycero-3-phospho-1-inositol [periplasm] -> H+ [cytoplasm] + ADP [cytoplasm] + Phosphate [cytoplasm] + Sn-Glycero-3-phospho-1-inositol [cytoplasm]. Sn-glycerol-3-phosphoethanolamine transport via ABC system (periplasm), encoded by G_KOQ21614__46__1 and G_KOQ21611__46__1 and G_KOQ21612__46__1 and G_KOQ21613__46__1.
- ATP [cytoplasm] + H2O [cytoplasm] + Glycerophosphoserine [periplasm] -> Glycerophosphoserine [cytoplasm] + H+ [cytoplasm] + ADP [cytoplasm] + Phosphate [cytoplasm]. Sn-glycerol-3-phosphoserine transport via ABC system (periplasm), encoded by G_KOQ21614__46__1 and G_KOQ21611__46__1 and G_KOQ21612__46__1 and G_KOQ21613__46__1.
- Phosphatidylglycerol (dihexadec-9-enoyl, n-C16:1) [cytoplasm] + ATP [cytoplasm] + H2O [cytoplasm] -> H+ [cytoplasm] + ADP [cytoplasm] + Phosphate [cytoplasm] + Phosphatidylglycerol (dihexadec-9-enoyl, n-C16:1) [periplasm]. Phosphatidylglycerol transport via ABC system (n-C16:1, periplasm), encoded by G_KOQ21026__46__1.
- ATP [cytoplasm] + H2O [cytoplasm] + Phosphatidylglycerophosphate (didodecanoyl, n-C12:0) [cytoplasm] -> H+ [cytoplasm] + ADP [cytoplasm] + Phosphate [cytoplasm] + Phosphatidylglycerophosphate (didodecanoyl, n-C12:0) [periplasm]. Phosphatidylglycerophosphate transport via ABC system (n-C12:0, periplasm), encoded by G_KOQ21026__46__1.
- ATP [cytoplasm] + Phosphatidylglycerophosphate (dihexadec-9-enoyl, n-C16:1) [cytoplasm] + H2O [cytoplasm] -> H+ [cytoplasm] + ADP [cytoplasm] + Phosphate [cytoplasm] + Phosphatidylglycerophosphate (dihexadec-9-enoyl, n-C16:1) [periplasm]. Phosphatidylglycerophosphate transport via ABC system (n-C16:1, periplasm), encoded by G_KOQ21026__46__1.
- ATP [cytoplasm] + H2O [cytoplasm] + Phosphatidylglycerophosphate (dioctadec-11-enoyl, n-C18:1) [cytoplasm] -> H+ [cytoplasm] + ADP [cytoplasm] + Phosphate [cytoplasm] + Phosphatidylglycerophosphate (dioctadec-11-enoyl, n-C18:1) [periplasm]. Phosphatidylglycerophosphate transport via ABC system (n-C18:1, periplasm), encoded by G_KOQ21026__46__1.
- ATP [cytoplasm] + H2O [cytoplasm] + 1,2-didodecanoyl-sn-glycerol 3-phosphate [cytoplasm] -> H+ [cytoplasm] + ADP [cytoplasm] + Phosphate [cytoplasm] + 1,2-didodecanoyl-sn-glycerol 3-phosphate [periplasm]. Phosphatidate transport via ABC system (n-C12:0, periplasm), encoded by G_KOQ21026__46__1.
- 1,2-dihexadecanoyl-sn-glycerol 3-phosphate [cytoplasm] + ATP [cytoplasm] + H2O [cytoplasm] -> H+ [cytoplasm] + ADP [cytoplasm] + Phosphate [cytoplasm] + 1,2-dihexadecanoyl-sn-glycerol 3-phosphate [periplasm]. Phosphatidate transport via ABC system (n-C16:0, periplasm), encoded by G_KOQ21026__46__1.
- H+ [periplasm] + Hexanoate (n-C6:0) [periplasm] <-> H+ [cytoplasm] + Hexanoate (n-C6:0) [cytoplasm]. Hexanoate transport via proton symport, reversible (periplasm), encoded by G_KOQ21157__46__1.
- Sn-Glycero-3-phosphoethanolamine [periplasm] + ATP [cytoplasm] + H2O [cytoplasm] -> H+ [cytoplasm] + ADP [cytoplasm] + Phosphate [cytoplasm] + Sn-Glycero-3-phosphoethanolamine [cytoplasm]. Sn-glycerol-3-phosphoethanolamine transport via ABC system (periplasm), encoded by (G_KOQ30712__46__1 or G_KOQ21614__46__1) and (G_KOQ30713__46__1 or G_KOQ21611__46__1) and G_KOQ21612__46__1 and G_KOQ21613__46__1.
- ATP [cytoplasm] + Sn-Glycero-3-phosphocholine [periplasm] + H2O [cytoplasm] -> H+ [cytoplasm] + Sn-Glycero-3-phosphocholine [cytoplasm] + ADP [cytoplasm] + Phosphate [cytoplasm]. Sn-glycerol-3-phosphocholine transport via ABC system (periplasm), encoded by (G_KOQ30712__46__1 or G_KOQ21614__46__1) and (G_KOQ30713__46__1 or G_KOQ21611__46__1) and G_KOQ21612__46__1 and G_KOQ21613__46__1.
- 1,2-dioctadec-11-enoyl-sn-glycerol 3-phosphate [cytoplasm] + ATP [cytoplasm] + H2O [cytoplasm] -> H+ [cytoplasm] + ADP [cytoplasm] + Phosphate [cytoplasm] + 1,2-dioctadec-11-enoyl-sn-glycerol 3-phosphate [periplasm]. Phosphatidate transport via ABC system (n-C18:1, periplasm), encoded by G_KOQ21026__46__1.
- ATP [cytoplasm] + Phosphatidylglycerol (dihexadecanoyl, n-C16:0) [cytoplasm] + H2O [cytoplasm] -> H+ [cytoplasm] + ADP [cytoplasm] + Phosphate [cytoplasm] + Phosphatidylglycerol (dihexadecanoyl, n-C16:0) [periplasm]. Phosphatidylglycerol transport via ABC system (n-C16:0, periplasm), encoded by G_KOQ21026__46__1.
- Phosphoenolpyruvate [cytoplasm] + D-Fructose [periplasm] -> D-Fructose 6-phosphate [cytoplasm] + Pyruvate [cytoplasm]. Fructose transport via PEP:Pyr PTS (f6p generating) (periplasm), encoded by G_KOQ18628__46__1.
- ATP [cytoplasm] + Phosphatidylglycerophosphate (ditetradecanoyl, n-C14:0) [cytoplasm] + H2O [cytoplasm] -> H+ [cytoplasm] + ADP [cytoplasm] + Phosphate [cytoplasm] + Phosphatidylglycerophosphate (ditetradecanoyl, n-C14:0) [periplasm]. Phosphatidylglycerophosphate transport via ABC system (n-C14:0, periplasm), encoded by G_KOQ21026__46__1.
- Hydrogen [periplasm] <-> Hydrogen [cytoplasm]. Hydrogen transport diffusion (periplasm), spontaneous (no gene).
- Phosphoenolpyruvate [cytoplasm] + D-Glucosamine [periplasm] -> D-Glucosamine 6-phosphate [cytoplasm] + Pyruvate [cytoplasm]. D-glucosamine transport via PEP:Pyr PTS (periplasm), encoded by G_KOQ18628__46__1.
- ATP [cytoplasm] + H2O [cytoplasm] + KDO(2)-lipid IV(A) [cytoplasm] -> H+ [cytoplasm] + ADP [cytoplasm] + Phosphate [cytoplasm] + KDO(2)-lipid IV(A) [periplasm]. KDO(2)-lipid IV A transport via ABC system (periplasm), encoded by G_KOQ21026__46__1.
- ATP [cytoplasm] + Phosphatidylethanolamine (ditetradec-7-enoyl, n-C14:1) [cytoplasm] + H2O [cytoplasm] -> H+ [cytoplasm] + ADP [cytoplasm] + Phosphate [cytoplasm] + Phosphatidylethanolamine (ditetradec-7-enoyl, n-C14:1) [periplasm]. Phosphatidylethanolamine transport via ABC system (n-C14:1, periplasm), encoded by G_KOQ21026__46__1.
- ATP [cytoplasm] + Phosphatidylethanolamine (dihexadecanoyl, n-C16:0) [cytoplasm] + H2O [cytoplasm] -> H+ [cytoplasm] + ADP [cytoplasm] + Phosphate [cytoplasm] + Phosphatidylethanolamine (dihexadecanoyl, n-C16:0) [periplasm]. Phosphatidylethanolamine transport via ABC system (n-C16:0, periplasm), encoded by G_KOQ21026__46__1.
- ATP [cytoplasm] + H2O [cytoplasm] + Phosphatidylethanolamine (dihexadec-9enoyl, n-C16:1) [cytoplasm] -> H+ [cytoplasm] + ADP [cytoplasm] + Phosphate [cytoplasm] + Phosphatidylethanolamine (dihexadec-9enoyl, n-C16:1) [periplasm]. Phosphatidylethanolamine transport via ABC system (n-C16:1, periplasm), encoded by G_KOQ21026__46__1.
- ATP [cytoplasm] + H2O [cytoplasm] + Phosphatidylglycerol (ditetradecanoyl, n-C14:0) [cytoplasm] -> H+ [cytoplasm] + ADP [cytoplasm] + Phosphate [cytoplasm] + Phosphatidylglycerol (ditetradecanoyl, n-C14:0) [periplasm]. Phosphatidylglycerol transport via ABC system (n-C14:0, periplasm), encoded by G_KOQ21026__46__1.
- ATP [cytoplasm] + H2O [cytoplasm] + Phosphatidylglycerol (ditetradec-7-enoyl, n-C14:1) [cytoplasm] -> H+ [cytoplasm] + Phosphatidylglycerol (ditetradec-7-enoyl, n-C14:1) [periplasm] + ADP [cytoplasm] + Phosphate [cytoplasm]. Phosphatidylglycerol transport via ABC system (n-C14:1, periplasm), encoded by G_KOQ21026__46__1.
- ATP [cytoplasm] + Phosphatidylglycerol (dioctadecanoyl, n-C18:0) [cytoplasm] + H2O [cytoplasm] -> H+ [cytoplasm] + ADP [cytoplasm] + Phosphate [cytoplasm] + Phosphatidylglycerol (dioctadecanoyl, n-C18:0) [periplasm]. Phosphatidylglycerol transport via ABC system (n-C18:0, periplasm), encoded by G_KOQ21026__46__1.
- ATP [cytoplasm] + H2O [cytoplasm] + Phosphatidylglycerol (dioctadec-11-enoyl, n-C18:1) [cytoplasm] -> H+ [cytoplasm] + ADP [cytoplasm] + Phosphate [cytoplasm] + Phosphatidylglycerol (dioctadec-11-enoyl, n-C18:1) [periplasm]. Phosphatidylglycerol transport via ABC system (n-C18:1, periplasm), encoded by G_KOQ21026__46__1.
- Phosphatidylglycerophosphate (ditetradec-7-enoyl, n-C14:1) [cytoplasm] + ATP [cytoplasm] + H2O [cytoplasm] -> H+ [cytoplasm] + ADP [cytoplasm] + Phosphate [cytoplasm] + Phosphatidylglycerophosphate (ditetradec-7-enoyl, n-C14:1) [periplasm]. Phosphatidylglycerophosphate transport via ABC system (n-C14:1, periplasm), encoded by G_KOQ21026__46__1.
- ATP [cytoplasm] + Phosphatidylglycerophosphate (dihexadecanoyl, n-C16:0) [cytoplasm] + H2O [cytoplasm] -> H+ [cytoplasm] + Phosphatidylglycerophosphate (dihexadecanoyl, n-C16:0) [periplasm] + ADP [cytoplasm] + Phosphate [cytoplasm]. Phosphatidylglycerophosphate transport via ABC system (n-C16:0, periplasm), encoded by G_KOQ21026__46__1.
- ATP [cytoplasm] + H2O [cytoplasm] + Phosphatidylglycerophosphate (dioctadecanoyl, n-C18:0) [cytoplasm] -> H+ [cytoplasm] + ADP [cytoplasm] + Phosphate [cytoplasm] + Phosphatidylglycerophosphate (dioctadecanoyl, n-C18:0) [periplasm]. Phosphatidylglycerophosphate transport via ABC system (n-C18:0, periplasm), encoded by G_KOQ27803__46__1.
- 1,2-ditetradecanoyl-sn-glycerol 3-phosphate [cytoplasm] + ATP [cytoplasm] + H2O [cytoplasm] -> H+ [cytoplasm] + ADP [cytoplasm] + Phosphate [cytoplasm] + 1,2-ditetradecanoyl-sn-glycerol 3-phosphate [periplasm]. Phosphatidate transport via ABC system (n-C14:0, periplasm), encoded by G_KOQ21026__46__1.
- Phosphatidylglycerol (didodecanoyl, n-C12:0) [cytoplasm] + ATP [cytoplasm] + H2O [cytoplasm] -> H+ [cytoplasm] + ADP [cytoplasm] + Phosphate [cytoplasm] + Phosphatidylglycerol (didodecanoyl, n-C12:0) [periplasm]. Phosphatidylglycerol transport via ABC system (n-C12:0, periplasm), encoded by G_KOQ21026__46__1.
- ATP [cytoplasm] + H2O [cytoplasm] + Phosphatidylethanolamine (ditetradecanoyl, n-C14:0) [cytoplasm] -> H+ [cytoplasm] + Phosphatidylethanolamine (ditetradecanoyl, n-C14:0) [periplasm] + ADP [cytoplasm] + Phosphate [cytoplasm]. Phosphatidylethanolamine transport via ABC system (n-C14:0, periplasm), encoded by G_KOQ21026__46__1.
- 1,2-ditetradec-7-enoyl-sn-glycerol 3-phosphate [cytoplasm] + ATP [cytoplasm] + H2O [cytoplasm] -> H+ [cytoplasm] + ADP [cytoplasm] + Phosphate [cytoplasm] + 1,2-ditetradec-7-enoyl-sn-glycerol 3-phosphate [periplasm]. Phosphatidate transport via ABC system (n-C14:1, periplasm), encoded by G_KOQ21026__46__1.
- ATP [cytoplasm] + 1,2-dihexadec-9-enoyl-sn-glycerol 3-phosphate [cytoplasm] + H2O [cytoplasm] -> H+ [cytoplasm] + ADP [cytoplasm] + Phosphate [cytoplasm] + 1,2-dihexadec-9-enoyl-sn-glycerol 3-phosphate [periplasm]. Phosphatidate transport via ABC system (n-C16:1, periplasm), encoded by G_KOQ21026__46__1.
- ATP [cytoplasm] + H2O [cytoplasm] + 1,2-dioctadecanoyl-sn-glycerol 3-phosphate [cytoplasm] -> H+ [cytoplasm] + ADP [cytoplasm] + Phosphate [cytoplasm] + 1,2-dioctadecanoyl-sn-glycerol 3-phosphate [periplasm]. Phosphatidate transport via ABC system (n-C18:0, periplasm), encoded by G_KOQ21026__46__1.